Transport, extracellular in Enterococcus faecalis 62 (part 1 of 2)
Subsystem of AGORA2 Enterococcus faecalis 62, a genome-scale metabolic model of Enterococcus faecalis 62, version 2.01. It holds 178 reactions and 199 genes.

1. 1,5-Diaminopentane (cadaverine) export
   1,5-Diaminopentane [cytosol] → 1,5-Diaminopentane [extracellular space]

2. 2-Oxobutanoate transport via proton symport, reversible
   2-Oxobutanoate [extracellular space] + H+ [extracellular space] ⇌ 2-Oxobutanoate [cytosol] + H+ [cytosol]

3. 4-aminobenzoic acid transport via proton symport
   4-Aminobenzoate [extracellular space] + H+ [extracellular space] → 4-Aminobenzoate [cytosol] + H+ [cytosol]

4. 5-Fluorouracil transport via Faciliated Diffusion
   5-Fluorouracil [extracellular space] ⇌ 5-Fluorouracil [cytosol]

5. Acetaldehyde Reversible Transport
   Acetaldehyde [extracellular space] ⇌ Acetaldehyde [cytosol]

6. N-acetylglucosamine transport via proton symport irreversible
   N-acetyl-D-glucosamine [extracellular space] + H+ [extracellular space] → N-acetyl-D-glucosamine [cytosol] + H+ [cytosol]

7. N-Acetyl-D-glucosamine transport via PEP:Pyr PTS, EC 2.7.1.69
   N-acetyl-D-glucosamine [extracellular space] + Phosphoenolpyruvate [cytosol] → N-acetyl-D-glucosamine 6-phosphate(2-) [cytosol] + Pyruvate [cytosol]
   Genes: unknown gene and (EF62_RS04710 or EF62_RS04705 or EF62_RS09675) and (EF62_RS04710 or EF62_RS04705 or EF62_RS09675) and EF62_RS05585

8. Transport of Pyruvate Reversible via Proton Symport
   H+ [extracellular space] + Pyruvate [extracellular space] ⇌ H+ [cytosol] + Pyruvate [cytosol]

9. R acetoin diffusion
   (R)-Acetoin [extracellular space] ⇌ (R)-Acetoin [cytosol]

10. acetate transporter
   Acetate [extracellular space] ⇌ Acetate [cytosol]

11. adenine transport in via proton symport
   Adenine [extracellular space] + H+ [extracellular space] → Adenine [cytosol] + H+ [cytosol]

12. Adenosine Transport Cnt3
   Adenosine [extracellular space] + H+ [extracellular space] ⇌ Adenosine [cytosol] + H+ [cytosol]

13. Adenosylcobalamin transport via ABC system
   Adenosylcobalamin [extracellular space] + ATP [cytosol] + H2O [cytosol] → Adenosylcobalamin [cytosol] + ADP [cytosol] + H+ [cytosol] + phosphate [cytosol]
   Genes: 936153.3.1963_54.peg or 936153.3.1964_56.peg

14. L-alanyl-L-aspartate transport via ABC system
   L-alanyl-L-aspartate [extracellular space] + ATP [cytosol] + H2O [cytosol] → ADP [cytosol] + L-alanyl-L-aspartate [cytosol] + H+ [cytosol] + phosphate [cytosol]
   Genes: (EF62_RS00910 or EF62_RS06530) or (EF62_RS00900 or EF62_RS06520) or (EF62_RS00915 or EF62_RS06525) or (EF62_RS09665 or EF62_RS00895 or EF62_RS04940 or EF62_RS15435 or EF62_RS00605 or EF62_RS14810 or EF62_RS06040 or EF62_RS07680 or EF62_RS00810 or EF62_RS06505 or EF62_RS11060 or EF62_RS02370 or EF62_RS04935 or EF62_RS15770)

15. L-alanyl-L-glutamine transport via ABC system
   L-alanyl-L-glutamine [extracellular space] + ATP [cytosol] + H2O [cytosol] → ADP [cytosol] + L-alanyl-L-glutamine [cytosol] + H+ [cytosol] + phosphate [cytosol]
   Genes: (EF62_RS00910 or EF62_RS06530) or (EF62_RS00900 or EF62_RS06520) or (EF62_RS00915 or EF62_RS06525) or (EF62_RS07680 or EF62_RS00810 or EF62_RS06505 or EF62_RS15770 or EF62_RS04935 or EF62_RS11060 or EF62_RS02370 or EF62_RS15435 or EF62_RS04940 or EF62_RS09665 or EF62_RS00895 or EF62_RS00605 or EF62_RS14810 or EF62_RS06040)

16. L-alanyl-L-glutamate transport via ABC system
   L-alanyl-L-glutamate [extracellular space] + ATP [cytosol] + H2O [cytosol] → ADP [cytosol] + L-alanyl-L-glutamate [cytosol] + H+ [cytosol] + phosphate [cytosol]
   Genes: (EF62_RS06530 or EF62_RS00910) or (EF62_RS06520 or EF62_RS00900) or (EF62_RS06525 or EF62_RS00915) or (EF62_RS06505 or EF62_RS00810 or EF62_RS07680 or EF62_RS02370 or EF62_RS11060 or EF62_RS04935 or EF62_RS15770 or EF62_RS00895 or EF62_RS09665 or EF62_RS04940 or EF62_RS15435 or EF62_RS06040 or EF62_RS00605 or EF62_RS14810)

17. L-alanylglycine transport via ABC system
   L-alanylglycine [extracellular space] + ATP [cytosol] + H2O [cytosol] → ADP [cytosol] + L-alanylglycine [cytosol] + H+ [cytosol] + phosphate [cytosol]
   Genes: (EF62_RS06530 or EF62_RS00910) or (EF62_RS06520 or EF62_RS00900) or (EF62_RS00915 or EF62_RS06525) or (EF62_RS04935 or EF62_RS15770 or EF62_RS02370 or EF62_RS11060 or EF62_RS06505 or EF62_RS00810 or EF62_RS07680 or EF62_RS06040 or EF62_RS14810 or EF62_RS00605 or EF62_RS15435 or EF62_RS04940 or EF62_RS00895 or EF62_RS09665)

18. L-alanyl-L-histidine transport via ABC system
   L-alanyl-L-histidine [extracellular space] + ATP [cytosol] + H2O [cytosol] → ADP [cytosol] + L-alanyl-L-histidine [cytosol] + H+ [cytosol] + phosphate [cytosol]
   Genes: (EF62_RS00910 or EF62_RS06530) or (EF62_RS00900 or EF62_RS06520) or (EF62_RS06525 or EF62_RS00915) or (EF62_RS06040 or EF62_RS14810 or EF62_RS00605 or EF62_RS04940 or EF62_RS15435 or EF62_RS00895 or EF62_RS09665 or EF62_RS15770 or EF62_RS04935 or EF62_RS02370 or EF62_RS11060 or EF62_RS06505 or EF62_RS00810 or EF62_RS07680)

19. L-alanyl-L-leucine transport via ABC system
   L-alanyl-L-leucine [extracellular space] + ATP [cytosol] + H2O [cytosol] → ADP [cytosol] + L-alanyl-L-leucine [cytosol] + H+ [cytosol] + phosphate [cytosol]
   Genes: (EF62_RS00910 or EF62_RS06530) or (EF62_RS00900 or EF62_RS06520) or (EF62_RS06525 or EF62_RS00915) or (EF62_RS06505 or EF62_RS00810 or EF62_RS07680 or EF62_RS02370 or EF62_RS11060 or EF62_RS04935 or EF62_RS15770 or EF62_RS00895 or EF62_RS09665 or EF62_RS04940 or EF62_RS15435 or EF62_RS06040 or EF62_RS14810 or EF62_RS00605)

20. Transport of Alanine via Pat4
   L-alanine [extracellular space] ⇌ L-alanine [cytosol]
   Genes: 936153.3.1498.peg

21. L-alanyl-L-threonine transport via ABC system
   L-alanyl-L-threonine [extracellular space] + ATP [cytosol] + H2O [cytosol] → ADP [cytosol] + L-alanyl-L-threonine [cytosol] + H+ [cytosol] + phosphate [cytosol]
   Genes: (EF62_RS06530 or EF62_RS00910) or (EF62_RS06520 or EF62_RS00900) or (EF62_RS00915 or EF62_RS06525) or (EF62_RS14810 or EF62_RS00605 or EF62_RS06040 or EF62_RS15435 or EF62_RS04940 or EF62_RS00895 or EF62_RS09665 or EF62_RS04935 or EF62_RS15770 or EF62_RS11060 or EF62_RS02370 or EF62_RS00810 or EF62_RS07680 or EF62_RS06505)

22. Allatoin transport in via proton symport
   Allantoin [extracellular space] + H+ [extracellular space] ⇌ Allantoin [cytosol] + H+ [cytosol]
   Genes: EF62_RS01725 or EF62_RS00435

23. arbutin transport via PEP:Pyr PTS
   Arbutin [extracellular space] + Phosphoenolpyruvate [cytosol] → Arbutin 6-phosphate [cytosol] + Pyruvate [cytosol]
   Genes: EF62_RS05585 and (EF62_RS14210 or EF62_RS03445 or EF62_RS10140) and (EF62_RS10140 or EF62_RS03445 or EF62_RS14210) and (EF62_RS14210 or EF62_RS03445 or EF62_RS10140) and unknown gene

24. L-arabinose transport via ABC system, EC 3.6.3.17
   L-arabinose [extracellular space] + ATP [cytosol] + H2O [cytosol] → ADP [cytosol] + L-arabinose [cytosol] + H+ [cytosol] + phosphate [cytosol]
   Genes: (EF62_RS12915 and EF62_RS12910 and EF62_RS12920) or EF62_RS06665

25. L-arginine transport via ABC system, EC 3.6.3.21
   L-arginine [extracellular space] + ATP [cytosol] + H2O [cytosol] → ADP [cytosol] + L-arginine [cytosol] + H+ [cytosol] + phosphate [cytosol]
   Genes: 936153.3.1233_30.peg

26. Y+Lat2 Utilized Transport
   L-arginine [extracellular space] + Ornithine [cytosol] ⇌ L-arginine [cytosol] + Ornithine [extracellular space]
   Genes: 936153.3.485.peg

27. L arginine transport in via proton symport
   L-arginine [extracellular space] + H+ [extracellular space] → L-arginine [cytosol] + H+ [cytosol]

28. arsenobetaine transport in via ABC system
   Arsenobetaine [extracellular space] + ATP [cytosol] + H2O [cytosol] → ADP [cytosol] + Arsenobetaine [cytosol] + H+ [cytosol] + phosphate [cytosol]
   Genes: EF62_RS14415 and EF62_RS14410 and EF62_RS14415

29. L-asparagine reversible transport via proton symport
   L-asparagine [extracellular space] + H+ [extracellular space] ⇌ L-asparagine [cytosol] + H+ [cytosol]

30. L-aspartate reversible transport via proton symport
   L-aspartate [extracellular space] + H+ [extracellular space] ⇌ L-aspartate [cytosol] + H+ [cytosol]

31. Calcium transport via proton antiport, irreversible
   calcium(2+) [extracellular space] + H+ [cytosol] → calcium(2+) [cytosol] + H+ [extracellular space]

32. Cob(1)alamin transport via ABC system, EC 3.6.3.33
   ATP [cytosol] + Cob(I)alamin [extracellular space] + H2O [cytosol] → ADP [cytosol] + Cob(I)alamin [cytosol] + H+ [cytosol] + phosphate [cytosol]
   Genes: unknown gene and EF62_RS10325 and EF62_RS10320 and EF62_RS10315

33. Cob(II)alamin transport via ABC system
   ATP [cytosol] + Cob(II)alamin [extracellular space] + H2O [cytosol] → ADP [cytosol] + Cob(II)alamin [cytosol] + H+ [cytosol] + phosphate [cytosol]
   Genes: EF62_RS10325 and EF62_RS10320 and EF62_RS10315

34. cadmium transport out via ABC system, EC 3.6.3.3, 3.6.3.46
   ATP [cytosol] + Cadmium [cytosol] + H2O [cytosol] → ADP [cytosol] + Cadmium [extracellular space] + H+ [cytosol] + phosphate [cytosol]
   Genes: EF62_RS05805 or EF62_RS09455 or EF62_RS14335 or EF62_RS06345

35. cellobiose transport via PEPPyr PTS
   cellobiose [extracellular space] + Phosphoenolpyruvate [cytosol] → 6-Phospho-beta-D-glucosyl-(1,4)-D-glucose [cytosol] + Pyruvate [cytosol]
   Genes: (EF62_RS07365 and (EF62_RS07340 or EF62_RS06130 or EF62_RS03555 or EF62_RS07370 or EF62_RS08190 or EF62_RS09765 or EF62_RS11250)) or (EF62_RS07360 or EF62_RS10955 or EF62_RS07335 or EF62_RS08185)

36. L-cysteinylglycine transport via ABC system
   ATP [cytosol] + L-cysteinylglycine [extracellular space] + H2O [cytosol] → ADP [cytosol] + L-cysteinylglycine [cytosol] + H+ [cytosol] + phosphate [cytosol]
   Genes: (EF62_RS00910 or EF62_RS06530) or (EF62_RS06520 or EF62_RS00900) or (EF62_RS00915 or EF62_RS06525) or (EF62_RS14810 or EF62_RS00605 or EF62_RS06040 or EF62_RS00895 or EF62_RS09665 or EF62_RS04940 or EF62_RS15435 or EF62_RS11060 or EF62_RS02370 or EF62_RS15770 or EF62_RS04935 or EF62_RS07680 or EF62_RS00810 or EF62_RS06505)

37. choline transport via ABC system
   ATP [cytosol] + Choline [extracellular space] + H2O [cytosol] → ADP [cytosol] + Choline [cytosol] + H+ [cytosol] + phosphate [cytosol]
   Genes: EF62_RS06300 and EF62_RS06295 and EF62_RS06290 and EF62_RS06305

38. Choline ABC transport
   ATP [cytosol] + Choline sulfate [extracellular space] + H2O [cytosol] → ADP [cytosol] + Choline sulfate [cytosol] + H+ [cytosol] + phosphate [cytosol]
   Genes: EF62_RS06290 and EF62_RS06300 and EF62_RS06295 and EF62_RS06305

39. citrate transport in via proton symport
   Citrate [extracellular space] + H+ [extracellular space] → Citrate [cytosol] + H+ [cytosol]

40. CO2 Transporter via Diffusion
   CO2 [extracellular space] ⇌ CO2 [cytosol]

41. cobalt transport in/out via permease (no H+)
   Co2+ [cytosol] ⇌ Co2+ [extracellular space]
   Genes: EF62_RS07205

42. L-carnitine transport via ABC system
   ATP [cytosol] + L-Carnitine [extracellular space] + H2O [cytosol] → ADP [cytosol] + L-Carnitine [cytosol] + H+ [cytosol] + phosphate [cytosol]
   Genes: EF62_RS06295 and EF62_RS06300 and EF62_RS06290 and EF62_RS06305

43. cytosine transport in via proton symport
   cytosine [extracellular space] + H+ [extracellular space] → cytosine [cytosol] + H+ [cytosol]
   Genes: EF62_RS01725

44. Crotono-betaine ABC transport
   ATP [cytosol] + crotonobetaine [extracellular space] + H2O [cytosol] → ADP [cytosol] + crotonobetaine [cytosol] + H+ [cytosol] + phosphate [cytosol]
   Genes: EF62_RS14410 and EF62_RS14415 and EF62_RS14415

45. L-cysteine reversible transport via proton symport
   L-cysteine [extracellular space] + H+ [extracellular space] ⇌ L-cysteine [cytosol] + H+ [cytosol]

46. Gemcitabine (2,2-difluorodeoxycytidine) Purine nucleoside ABC transporter
   ATP [cytosol] + Gemcitabine [extracellular space] + H2O [cytosol] → ADP [cytosol] + Gemcitabine [cytosol] + H+ [cytosol] + phosphate [cytosol]
   Genes: 936153.3.540_22.peg or 936153.3.541_22.peg or 936153.3.542_23.peg or 936153.3.543_24.peg or 936153.3.544_25.peg

47. 2,2-Difluorodeoxyuridine export
   2,2-Difluorodeoxyuridine [cytosol] → 2,2-Difluorodeoxyuridine [extracellular space]
   Genes: 936153.3.540_22.peg or 936153.3.541_22.peg or 936153.3.542_23.peg or 936153.3.543_24.peg or 936153.3.544_25.peg

48. L-Dopa/Dopamine antiport
   L-dopa [extracellular space] + Dopamine [cytosol] ⇌ L-dopa [cytosol] + Dopamine [extracellular space]
   Genes: 936153.3.971.peg

49. L-Dopa/Dopamine antiport via Na+ and proton
   L-dopa [extracellular space] + Dopamine [cytosol] + H+ [cytosol] + Sodium [extracellular space] ⇌ L-dopa [cytosol] + Dopamine [extracellular space] + H+ [extracellular space] + Sodium [cytosol]
   Genes: 936153.3.972.peg

50. Deoxyribose transport via ABC system
   ATP [cytosol] + 2-deoxy-D-ribose [extracellular space] + H2O [cytosol] → ADP [cytosol] + 2-deoxy-D-ribose [cytosol] + H+ [cytosol] + phosphate [cytosol]
   Genes: unknown gene and EF62_RS00245 and unknown genes

51. D-Lactate Transport via Proton Symport
   H+ [extracellular space] + D-lactate [extracellular space] ⇌ H+ [cytosol] + D-lactate [cytosol]

52. Ethanolamine transport in via proton symport
   Ethanolamine [extracellular space] + H+ [extracellular space] → Ethanolamine [cytosol] + H+ [cytosol]
   Genes: EF62_RS10225

53. ethanol reversible transport via proton symport
   Ethanol [extracellular space] + H+ [extracellular space] ⇌ Ethanol [cytosol] + H+ [cytosol]

54. 5-fluorocytosine transport via Faciliated Diffusion
   5-Fluorocytosine [extracellular space] ⇌ 5-Fluorocytosine [cytosol]

55. iron (II) transport via ABC system
   ATP [cytosol] + Fe2+ [extracellular space] + H2O [cytosol] → ADP [cytosol] + Fe2+ [cytosol] + H+ [cytosol] + phosphate [cytosol]
   Genes: EF62_RS04145

56. iron (III) transport via ABC system, EC 3.6.3.30
   ATP [cytosol] + Fe3+ [extracellular space] + H2O [cytosol] → ADP [cytosol] + Fe3+ [cytosol] + H+ [cytosol] + phosphate [cytosol]

57. Ferrichrome transport via ABC module
   ATP [cytosol] + Ferrichrome [extracellular space] + H2O [cytosol] → ADP [cytosol] + Ferrichrome [cytosol] + H+ [cytosol] + phosphate [cytosol]
   Genes: (EF62_RS00815 and (EF62_RS00825 or EF62_RS00830) and EF62_RS00820) or unknown genes and EF62_RS02950 and unknown gene)

58. Folate Transport by ABCa11
   ATP [cytosol] + Folate [cytosol] + H2O [cytosol] → ADP [cytosol] + Folate [extracellular space] + H+ [cytosol] + phosphate [cytosol]
   Genes: 936153.3.1279_25.peg

59. Folate secretion
   Folate [cytosol] → Folate [extracellular space]

60. formate transport in via proton symport
   Formate [extracellular space] + H+ [extracellular space] ⇌ Formate [cytosol] + H+ [cytosol]
   Genes: EF62_RS00745 or EF62_RS09380

61. D-fructose transport via PEP:Pyr PTS
   D-Fructose [extracellular space] + Phosphoenolpyruvate [cytosol] → D-Fructose 1-phosphate [cytosol] + Pyruvate [cytosol]
   Genes: (EF62_RS05615 or EF62_RS09700 or EF62_RS09690 or EF62_RS13270) and unknown gene and (EF62_RS13270 or EF62_RS09690 or EF62_RS05615 or EF62_RS09700) and EF62_RS05585 and (EF62_RS09700 or EF62_RS05615 or EF62_RS09690 or EF62_RS09695 or EF62_RS13270)

62. Transport of D-Fructose via Uniport
   D-Fructose [extracellular space] ⇌ D-Fructose [cytosol]

63. Galactitol transport via PEP:Pyr PTS
   galactitol [extracellular space] + Phosphoenolpyruvate [cytosol] → Galactitol 1-phosphate [cytosol] + Pyruvate [cytosol]
   Genes: EF62_RS05585 and (EF62_RS13330 or EF62_RS04835) and (EF62_RS04840 or EF62_RS13325) and (EF62_RS13320 or EF62_RS04845) and unknown gene

64. D-galactose transport via ABC system, EC 3.6.3.17
   ATP [cytosol] + D-Galactose [extracellular space] + H2O [cytosol] → ADP [cytosol] + D-Galactose [cytosol] + H+ [cytosol] + phosphate [cytosol]

65. Galactose Transport (Uniport)
   D-Galactose [extracellular space] ⇌ D-Galactose [cytosol]

66. D-glucosamine transport via PEP:Pyr PTS
   D-Glucosamine [extracellular space] + Phosphoenolpyruvate [cytosol] → D-Glucosamine 6-phosphate [cytosol] + Pyruvate [cytosol]
   Genes: unknown gene and EF62_RS05585

67. gbbtn[c] ABC transport
   ATP [cytosol] + gamma-butyrobetaine [extracellular space] + H2O [cytosol] → ADP [cytosol] + gamma-butyrobetaine [cytosol] + H+ [cytosol] + phosphate [cytosol]
   Genes: EF62_RS14415 and EF62_RS14410 and EF62_RS14415

68. D-gluconate transport via proton symport, reversible
   D-gluconate [extracellular space] + H+ [extracellular space] ⇌ D-gluconate [cytosol] + H+ [cytosol]

69. D-glucose transport via ABC system, EC 3.6.3.17
   ATP [cytosol] + D-glucose [extracellular space] + H2O [cytosol] → ADP [cytosol] + D-glucose [cytosol] + H+ [cytosol] + phosphate [cytosol]
   Genes: (EF62_RS12920 and EF62_RS12915 and EF62_RS12910) or EF62_RS06665

70. D-glucose transport via PEP:Pyr PTS
   D-glucose [extracellular space] + Phosphoenolpyruvate [cytosol] → D-Glucose 6-phosphate [cytosol] + Pyruvate [cytosol]
   Genes: unknown genes and EF62_RS13650) or (EF62_RS05585 and unknown genes and EF62_RS13650) or ((EF62_RS06760 or EF62_RS02200) and (EF62_RS06760 or EF62_RS02200))

71. L-glutamine transport via ABC system, EC 3.6.3.21
   ATP [cytosol] + L-glutamine [extracellular space] + H2O [cytosol] → ADP [cytosol] + L-glutamine [cytosol] + H+ [cytosol] + phosphate [cytosol]
   Genes: 936153.3.1996_24.peg

72. L-glutamate transport via proton symport, reversible
   L-glutamate [extracellular space] + H+ [extracellular space] ⇌ L-glutamate [cytosol] + H+ [cytosol]
   Genes: EF62_RS03755

73. Glycyl-L-asparagine transport via ABC system
   ATP [cytosol] + Glycyl-L-asparagine [extracellular space] + H2O [cytosol] → ADP [cytosol] + Glycyl-L-asparagine [cytosol] + H+ [cytosol] + phosphate [cytosol]
   Genes: (EF62_RS06530 or EF62_RS00910) or (EF62_RS00900 or EF62_RS06520) or (EF62_RS06525 or EF62_RS00915) or (EF62_RS02370 or EF62_RS11060 or EF62_RS15770 or EF62_RS04935 or EF62_RS06505 or EF62_RS07680 or EF62_RS00810 or EF62_RS06040 or EF62_RS14810 or EF62_RS00605 or EF62_RS09665 or EF62_RS00895 or EF62_RS15435 or EF62_RS04940)

74. Glycyl-L-aspartate transport via ABC system
   ATP [cytosol] + Glycyl-L-aspartate [extracellular space] + H2O [cytosol] → ADP [cytosol] + Glycyl-L-aspartate [cytosol] + H+ [cytosol] + phosphate [cytosol]
   Genes: (EF62_RS00910 or EF62_RS06530) or (EF62_RS06520 or EF62_RS00900) or (EF62_RS06525 or EF62_RS00915) or (EF62_RS06040 or EF62_RS14810 or EF62_RS00605 or EF62_RS09665 or EF62_RS00895 or EF62_RS15435 or EF62_RS04940 or EF62_RS02370 or EF62_RS11060 or EF62_RS15770 or EF62_RS04935 or EF62_RS06505 or EF62_RS07680 or EF62_RS00810)

75. Glycine betaine transport via ABC system
   ATP [cytosol] + glycine betaine [extracellular space] + H2O [cytosol] → ADP [cytosol] + glycine betaine [cytosol] + H+ [cytosol] + phosphate [cytosol]
   Genes: (EF62_RS14410 and EF62_RS14415 and EF62_RS14415) or EF62_RS05350 or EF62_RS05355 or EF62_RS14410

76. Gly-Cys ABC transporter
   ATP [cytosol] + Gly-Cys [extracellular space] + H2O [cytosol] → ADP [cytosol] + Gly-Cys [cytosol] + H+ [cytosol] + phosphate [cytosol]
   Genes: (EF62_RS00910 or EF62_RS06530) or (EF62_RS06520 or EF62_RS00900) or (EF62_RS00915 or EF62_RS06525) or (EF62_RS09665 or EF62_RS00895 or EF62_RS15435 or EF62_RS04940 or EF62_RS00605 or EF62_RS14810 or EF62_RS06040 or EF62_RS00810 or EF62_RS07680 or EF62_RS06505 or EF62_RS11060 or EF62_RS02370 or EF62_RS15770 or EF62_RS04935)

77. Glycerol Transport via Channel
   Glycerol [cytosol] ⇌ Glycerol [extracellular space]
   Genes: EF62_RS11735

78. Glycyl-L-glutamine transport via ABC system
   ATP [cytosol] + Glycyl-L-glutamine [extracellular space] + H2O [cytosol] → ADP [cytosol] + Glycyl-L-glutamine [cytosol] + H+ [cytosol] + phosphate [cytosol]
   Genes: (EF62_RS06530 or EF62_RS00910) or (EF62_RS06520 or EF62_RS00900) or (EF62_RS06525 or EF62_RS00915) or (EF62_RS00895 or EF62_RS09665 or EF62_RS15435 or EF62_RS04940 or EF62_RS06040 or EF62_RS00605 or EF62_RS14810 or EF62_RS06505 or EF62_RS00810 or EF62_RS07680 or EF62_RS02370 or EF62_RS11060 or EF62_RS15770 or EF62_RS04935)

79. Glycyl-L-glutamate transport via ABC system
   ATP [cytosol] + Glycyl-L-glutamate [extracellular space] + H2O [cytosol] → ADP [cytosol] + Glycyl-L-glutamate [cytosol] + H+ [cytosol] + phosphate [cytosol]
   Genes: (EF62_RS06530 or EF62_RS00910) or (EF62_RS06520 or EF62_RS00900) or (EF62_RS00915 or EF62_RS06525) or (EF62_RS00810 or EF62_RS07680 or EF62_RS06505 or EF62_RS04935 or EF62_RS15770 or EF62_RS11060 or EF62_RS02370 or EF62_RS15435 or EF62_RS04940 or EF62_RS00895 or EF62_RS09665 or EF62_RS00605 or EF62_RS14810 or EF62_RS06040)

80. Transport of Glycylleucine by the Apical Pept1 Amino Acid Transporters
   Glycylleucine [extracellular space] + H+ [extracellular space] → Glycylleucine [cytosol] + H+ [cytosol]
   Genes: (EF62_RS00910 or EF62_RS06530) or (EF62_RS00900 or EF62_RS06520) or (EF62_RS06525 or EF62_RS00915) or (EF62_RS06040 or EF62_RS14810 or EF62_RS00605 or EF62_RS15435 or EF62_RS04940 or EF62_RS00895 or EF62_RS09665 or EF62_RS04935 or EF62_RS15770 or EF62_RS02370 or EF62_RS11060 or EF62_RS06505 or EF62_RS07680 or EF62_RS00810)

81. Glycyl-L-methionine transport via ABC system
   ATP [cytosol] + Glycyl-L-methionine [extracellular space] + H2O [cytosol] → ADP [cytosol] + Glycyl-L-methionine [cytosol] + H+ [cytosol] + phosphate [cytosol]
   Genes: (EF62_RS06530 or EF62_RS00910) or (EF62_RS00900 or EF62_RS06520) or (EF62_RS06525 or EF62_RS00915) or (EF62_RS04935 or EF62_RS15770 or EF62_RS11060 or EF62_RS02370 or EF62_RS07680 or EF62_RS00810 or EF62_RS06505 or EF62_RS00605 or EF62_RS14810 or EF62_RS06040 or EF62_RS04940 or EF62_RS15435 or EF62_RS09665 or EF62_RS00895)